# De Novo Triacylglycerol Biosynthesis TG(8:0/i-13:0/a-21:0) (SMP0037561, PW038464)

Organism: Homo sapiens
Category: Metabolic

## Reactions
1. NADH + Dihydroxyacetone phosphate + Hydrogen Ion => NAD + Glycerol 3-phosphate; enzyme: Glycerol-3-phosphate dehydrogenase [NAD(+)], cytoplasmic (GPD1)
2. Octanoyl-CoA + Glycerol 3-phosphate => Coenzyme A + LPA(8:0/0:0); enzyme: Glycerol-3-phosphate acyltransferase 1, mitochondrial (GPAM)
3. LPA(8:0/0:0) + Isotridecanoyl-CoA => Coenzyme A + PA(8:0/i-13:0); enzyme: 1-acyl-sn-glycerol-3-phosphate acyltransferase alpha (AGPAT1)
4. Water + PA(8:0/i-13:0) => DG(8:0/i-13:0/0:0) + Phosphate; enzyme: Phosphatidate phosphatase LPIN1 (LPIN1)
5. Anteisoheneicosanoyl-CoA + DG(8:0/i-13:0/0:0) => Coenzyme A + TG(8:0/i-13:0/a-21:0); enzyme: Diacylglycerol O-acyltransferase 1 (DGAT1)

## Linked pathways
Glycolysis via Dihydroxyacetone phosphate

## Proteins
Glycerol-3-phosphate acyltransferase 1, mitochondrial (GPAM, Q9HCL2); Glycerol-3-phosphate dehydrogenase [NAD(+)], cytoplasmic (GPD1, P21695); 1-acyl-sn-glycerol-3-phosphate acyltransferase alpha (AGPAT1, Q99943); Diacylglycerol O-acyltransferase 1 (DGAT1, O75907); Phosphatidate phosphatase LPIN1 (LPIN1, Q14693)

## Metabolites
Anteisoheneicosanoyl-CoA; Coenzyme A; DG(8:0/i-13:0/0:0); Dihydroxyacetone phosphate; Glycerol 3-phosphate; Hydrogen Ion; Isotridecanoyl-CoA; LPA(8:0/0:0); NAD; NADH; Octanoyl-CoA; PA(8:0/i-13:0); Phosphate; TG(8:0/i-13:0/a-21:0); Water

## Summary
A triglyceride (TG, triacylglycerol, TAG, or triacylglyceride) is an ester derived from glycerol and three fatty acids. Triglycerides are the main constituents of body fat in humans and other animals, as well as vegetable fat. They are also present in the blood to enable the bidirectional transference of adipose fat and blood glucose from the liver, and are a major component of human skin oils. (Wikipedia) De novo biosynthesis of triglycerides is also known as the phosphatidic acid pathway, and it is mainly associated with the liver and adipose tissue. All membrane-localized enzymes are coloured dark green in the image. First, dihydroxyacetone phosphate (or glycerone phosphate) from glycolysis is used by the cytosolic enzyme glycerol-3-phosphate dehydrogenase [NAD(+)] to synthesize sn-glycerol 3-phosphate. Second, the mitochondrial outer membrane enzyme glycerol-3-phosphate acyltransferase esterifies an acyl-group to the sn-1 position of sn-glycerol 3-phosphate to form 1-acyl-sn-glycerol 3-phosphate (lysophosphatidic acid or LPA). The next three steps are localized to the endoplasmic reticulum membrane. The enzyme 1-acyl-sn-glycerol-3-phosphate acyltransferase converts LPA into phosphatidic acid (1,2-diacyl-sn-glycerol 3-phosphate) by esterifying an acyl-group to the sn-2 position of the glycerol backbone. Next, magnesium-dependent phosphatidate phosphatase catalyzes the conversion of phosphatidic acid into diacylglycerol. Last, the enzyme diacylglycerol O-acyltransferase synthesizes triacylglycerol from diacylglycerol and a fatty acyl-CoA.

## References
PMID 18238778, PMID 21873652, PMID 16214399, PMID 8944226, PMID 24549054, PMID 7772607, PMID 14702039, PMID 17974005